Fatty Acid Degradation in Pseudoalteromonas luteoviolacea
Subsystem of KBase model GCF_001750165.1, a genome-scale metabolic model of Pseudoalteromonas luteoviolacea. It holds 7 reactions and 10 genes.
The model file names no subsystems; reactions are grouped by the subsystem or pathway that their identifiers have in BiGG, VMH, KEGG or MetaCyc, so a group may be only a fragment of its pathway.

- NAD + (S)-3-Hydroxybutyryl-CoA <=> NADH + H+ + Acetoacetyl-CoA in the cytosol. (S)-3-Hydroxybutanoyl-CoA:NAD+ oxidoreductase (EC 1.1.1.211, 1.1.1.35), encoded by S4054249_RS00050 and S4054249_RS13880 and S4054249_RS08825.
- 2 Acetyl-CoA <=> CoA + Acetoacetyl-CoA in the cytosol. Acetyl-CoA:acetyl-CoA C-acetyltransferase (EC 2.3.1.9), encoded by S4054249_RS13895 or (S4054249_RS08820 and S4054249_RS00045) or (S4054249_RS08820 and S4054249_RS00045).
- NADH + H+ + (2E)-Octenoyl-CoA => NAD + Octanoyl-CoA in the cytosol. acyl-CoA dehydrogenase (octanoyl-CoA), encoded by S4054249_RS21925 and S4054249_RS17115.
- NADH + H+ + (2E)-Tetradecenoyl-CoA => NAD + Myristoyl-CoA in the cytosol. acyl-CoA dehydrogenase (tetradecanoyl-CoA), encoded by S4054249_RS21925 and S4054249_RS17115.
- (S)-3-Hydroxybutyryl-CoA <=> (R)-3-Hydroxybutanoyl-CoA in the cytosol. (S)-3-Hydroxybutanoyl-CoA 3-epimerase (EC 5.1.2.3), encoded by S4054249_RS00050 and S4054249_RS08825.
- (S)-3-Hydroxybutyryl-CoA <=> H2O + Crotonyl-CoA in the cytosol. (S)-3-Hydroxybutanoyl-CoA hydro-lyase (EC 4.2.1.-, 4.2.1.17, 4.2.1.55), encoded by S4054249_RS15705 and S4054249_RS00050 and S4054249_RS08825.
- Crotonyl-CoA + FADH2 => FAD + H+ + Butyryl-CoA in the cytosol. Butanoyl-CoA:oxygen 2-oxidoreductase (EC 1.3.3.6, 1.3.8.1, 1.3.99.-), encoded by S4054249_RS13905.